One subsystem of iCyc792 (Fxe/biomodels), a genome-scale metabolic model of an organism or community that the file does not name: 4 reactions and 3 genes.
The model file names no subsystems; reactions are grouped by the subsystem or pathway that their identifiers have in BiGG, VMH, KEGG or MetaCyc, so a group may be only a fragment of its pathway.

reaction | equation | compartment | EC | gene rule | PMID
butyraldehyde:NAD+ oxidoreductase (CoA-acetylating) | NAD + CoA + Butanal <-> NADH + H+ + Butyryl-CoA | cytosol | 1.2.1.10 | PCC7424_3674 | -
Acetoacetate:CoA ligase (AMP-forming) | H+ + ATP + CoA + Acetoacetate -> PPi + AMP + Acetoacetyl-CoA | cytosol | 6.2.1.16 | PCC7424_4886 | -
rxn02527 | NADH + H+ + Butanal <-> NAD + n-Butanol | cytosol | 1.1.1.- | PCC7424_5216 | -
rxn02528 | H+ + NADPH + Butanal <-> NADP + n-Butanol | cytosol | 1.1.1.- | PCC7424_5216 | -

Subsystem: Butanoate metabolism